Pseudomonas_aeruginosa_PAO1_SEED_model (yw595/SEED): genome-scale metabolic model of Pseudomonas aeruginosa PAO1
File iMO1056.xml in the GitHub repository yw595/SEED.

The model has 920 reactions, 928 metabolites and 681 genes. Metabolites by compartment: cytosol 737, extracellular 191.
The model file names no subsystems; reactions are grouped by the subsystem or pathway that their identifiers have in BiGG, VMH, KEGG or MetaCyc, so a group may be only a fragment of its pathway.

Subsystems (reactions, genes):
- Reactions with no subsystem: 155, 138
- Transport: 129, 124
- Exchange and demand reactions: 96, 0
- Purine metabolism: 54, 38
- Pyrimidine metabolism: 34, 23
- Fatty acid biosynthesis: 28, 12
- Glycine, serine and threonine metabolism: 23, 22
- Arginine and proline metabolism: 23, 22
- Cysteine and methionine metabolism: 21, 19
- Porphyrin and chlorophyll metabolism: 20, 20
- Aminoacyl-tRNA biosynthesis: 17, 17
- Alanine, aspartate and glutamate metabolism: 15, 15
- Phenylalanine, tyrosine and tryptophan biosynthesis: 14, 12
- Valine, leucine and isoleucine degradation: 14, 9
- Histidine metabolism: 13, 13
- Vitamin B6 metabolism: 12, 8
- Pantothenate and CoA biosynthesis: 11, 10
- Glycolysis / Gluconeogenesis: 10, 9
- Ubiquinone and other terpenoid-quinone biosynthesis: 10, 9
- Pentose phosphate pathway: 10, 10
- Nicotinate and nicotinamide metabolism: 9, 7
- Folate biosynthesis: 9, 8
- Pyruvate metabolism: 9, 8
- Benzoate degradation: 8, 8
- Amino sugar and nucleotide sugar metabolism: 8, 7
- Lysine biosynthesis: 8, 8
- Riboflavin metabolism: 8, 6
- Fructose and mannose metabolism: 8, 8
- Glyoxylate and dicarboxylate metabolism: 7, 9
- Tyrosine metabolism: 6, 6
- Lipopolysaccharide biosynthesis: 6, 6
- Citrate cycle (TCA cycle): 5, 5
- Terpenoid backbone biosynthesis: 5, 5
- Streptomycin biosynthesis: 5, 5
- Thiamine metabolism: 5, 4
- Biotin metabolism: 4, 4
- beta-Alanine metabolism: 4, 4
- Valine, leucine and isoleucine biosynthesis: 4, 3
- One carbon pool by folate: 4, 3
- Glycerophospholipid metabolism: 4, 3
- Pentose and glucuronate interconversions: 4, 3
- Glutathione metabolism: 4, 4
- Peptidoglycan biosynthesis: 4, 3
- Sulfur metabolism: 4, 3
- Glycerolipid metabolism: 3, 3
- Fatty Acid Degradation: 3, 2
- Synthesis and degradation of ketone bodies: 3, 3
- Nitrogen metabolism: 3, 3
- D-Alanine metabolism: 3, 2
- Butanoate metabolism: 3, 3
- Taurine and hypotaurine metabolism: 3, 2
- superpathway of chorismate metabolism: 3, 3
- Tryptophan metabolism: 3, 3
- D-Glutamine and D-glutamate metabolism: 3, 3
- Galactose metabolism: 3, 3
- catechol degradation to beta-ketoadipate: 2, 2
- Phosphonate and phosphinate metabolism: 2, 2
- Phenylalanine metabolism: 2, 2
- phenazine-1-carboxylate biosynthesis: 2, 2
- Starch and sucrose metabolism: 2, 2
- Penicillin and cephalosporin biosynthesis: 1, 1
- stearate biosynthesis III (fungi): 1, 1
- Aminobenzoate degradation: 1, 1
- superpathway of cytosolic glycolysis (plants), pyruvate dehydrogenase and TCA cycle: 1, 1
- ATP biosynthesis: 1, 1
- Chloroalkane and chloroalkene degradation: 1, 1
- S-methyl-5-thio-alpha-D-ribose 1-phosphate degradation II: 1, 1
- superpathway of (Kdo)2-lipid A biosynthesis: 1, 1
- 2-deoxy-D-glucose 6-phosphate degradation: 1, 1
- L-lysine biosynthesis I: 1, 1
- Fatty acid elongation: 1, 1
- Methane metabolism: 1, 1
- Cyanoamino acid metabolism: 1, 1
- pentose phosphate pathway (oxidative branch) I: 1, 1
- superpathway of purine nucleotides de novo biosynthesis II: 1, 1
- enterobacterial common antigen biosynthesis: 1, 1
- Biosynthesis of siderophore group nonribosomal peptides: 1, 1
- superpathway of branched chain amino acid biosynthesis: 1, 1
- Lysine degradation: 1, 1
- superpathway of fatty acid biosynthesis initiation (E. coli): 1, 1
- molybdenum cofactor biosynthesis: 1, 1
- pyruvate fermentation to acetate and lactate I: 1, 1
- (aminomethyl)phosphonate degradation: 1, 1
- Selenocompound metabolism: 1, 1
- superoxide radicals degradation: 1, 1
- Carbon fixation pathways in prokaryotes: 1, 4

Biomass reaction Biomass: 41.6918 H2O + 41.8483 ATP + 0.001967 NAD + 4.5e-05 NADH + 0.000366 NADPH + 0.000118 NADP + 5e-06 CoA + 4.5e-05 FAD + 0.000915 AMP + 4.5e-05 Acetyl-CoA + 0.22877 L-Glutamate + 0.002745 UDP-glucose + 1e-06 Heme + 0.532577 Glycine + 0.446559 L-Alanine + 0.185761 GTP + 0.298316 L-Lysine + 0.20955 L-Aspartate + 0.25714 L-Arginine + 0.1153 CTP + 0.22877 L-Glutamine + 0.18759 L-Serine + 0.133601 L-Methionine + 0.124451 UTP + 0.049414 L-Tryptophan + 0.161054 L-Phenylalanine + 0.119875 L-Tyrosine + 2e-06 Succinyl-CoA + 0.079612 L-Cysteine + 0.391654 L-Leucine + 0.022602 dATP + 0.032027 Putrescine + 0.082357 L-Histidine + 0.192166 L-Proline + 0.20955 L-Asparagine + 0.140922 Glycogen + 0.367862 L-Valine + 0.220534 L-Threonine + 0.023243 dGTP + 0.006405 Spermidine + 0.252562 L-Isoleucine + 0.045754 5-Methyltetrahydrofolate + 0.023243 dCTP + 0.022602 TTP + 3.9e-05 ps_BS + 0.001462 Phosphatidylethanolamine + 0.000353 Phosphatidylglycerol + 9.6e-05 Cardiolipin + 0.025256 PeptidoglycansubunitofEscherichiacoli + 0.007686 Pseudomonas aeruginosa LPS core + KDO2-lipidA => 41.6918 ADP + 41.6936 Phosphate + 0.668191 PPi + 41.6914 H+